Nucleotide interconversion in Candidatus Nitrososphaera gargensis Ga9.2
Subsystem of AGORA 1.03 Candidatus Nitrososphaera gargensis Ga9.2, a genome-scale metabolic model of Candidatus Nitrososphaera gargensis Ga9.2. It holds 49 reactions and 23 genes.

reaction | equation | compartment | EC | gene rule | PMID
Adenylate Kinase | AMP + ATP <-> 2 ADP | cytosol | 2.7.4.3 | g.238840.CDS.1443 | -
Adenylate Cyclase | ATP -> 3,5-cyclic AMP(1-) + Diphosphate | cytosol | 4.6.1.1 | (g.238840.CDS.1527 or g.238840.CDS.2019 or g.238840.CDS.884) or (g.238840.CDS.884 or g.238840.CDS.1527 or g.238840.CDS.2019) | -
3, 5-Cyclic-Nucleotide Phosphodiesterase | 3,5-cyclic AMP(1-) + H2O -> AMP + H+ | cytosol | 3.1.4.17, 3.1.4.53 | g.238840.CDS.2325 | -
ADPribose Diphosphatase | ADPribose + H2O -> AMP + 2 H+ + alpha-D-Ribose 5-phosphate | cytosol | 3.6.1.13 | g.238840.CDS.203 or g.238840.CDS.2304 or g.238840.CDS.1596 | -
Adenylosuccinate Synthase | L-aspartate(1-) + GTP + IMP -> N6-(1,2-Dicarboxyethyl)-AMP + GDP + 2 H+ + phosphate | cytosol | 6.3.4.4 | g.238840.CDS.3524 | -
3, 5-Bisphosphate Nucleotidase | H2O + adenosine 3,5-bismonophosphate(4-) -> AMP + phosphate | cytosol | 3.1.3.7, 3.1.3.97 | - | -
Cytidylate Kinase (CMP) | ATP + CMP <-> ADP + CDP | cytosol | 2.7.4.14, 2.7.4.25 | g.238840.CDS.556 | -
Nucleoside-Diphosphate Kinase (ATP:CDP) | ATP + CDP <-> ADP + CTP | cytosol | 2.7.4.6 | g.238840.CDS.2523 | -
ribonucleoside-triphosphate reductase (CTP) | CTP + Reduced thioredoxin -> dCTP + H2O + Oxidized thioredoxin | cytosol | 1.17.4.2 | g.238840.CDS.420 | -
Nucleoside-Diphosphate Kinase (ATP:dCDP) | ATP + dCDP <-> ADP + dCTP | cytosol | 2.7.4.6 | g.238840.CDS.2523 | -
Cytidylate Kinase (dCMP) | ATP + dCMP <-> ADP + dCDP | cytosol | 2.7.4.13, 2.7.4.14, 2.7.4.25 | g.238840.CDS.556 | -
IMP Dehydrogenase | H2O + IMP + NAD+ -> H+ + NADH + Xanthosine 5-phosphate | cytosol | 1.1.1.205 | g.238840.CDS.3273 | -
5-Nucleotidase (XMP) | H2O + Xanthosine 5-phosphate -> phosphate + xanthosine | cytosol | 3.1.3.5 | - | -
Xanthosine hydrolase | H2O + xanthosine -> D-ribose + Xanthine | cytosol | 3.2.2.1 | g.238840.CDS.2404 | -
Guanosine Aminohydrolase | Guanosine + H2O + H+ <-> Ammonium + xanthosine | cytosol | 3.5.4.15 | g.238840.CDS.3028 | -
Inosine hydrolase | H2O + Inosine -> Hypoxanthine + D-ribose | cytosol | 3.2.2.1, 3.2.2.2, 3.2.2.8 | g.238840.CDS.2404 | -
Nucleoside-Diphosphate Kinase (ATP:GDP) | ATP + GDP <-> ADP + GTP | cytosol | 2.7.4.6 | g.238840.CDS.2523 | -
Nucleoside-Diphosphate Kinase (ATP:UDP) | ATP + UDP <-> ADP + UTP | cytosol | 2.7.4.6 | g.238840.CDS.2523 | -
CTP Synthase (NH3) | ATP + Ammonium + UTP -> ADP + CTP + 2 H+ + phosphate | cytosol | 6.3.4.2 | g.238840.CDS.1986 or g.238840.CDS.2277 | -
ribonucleoside-triphosphate reductase (UTP) | Reduced thioredoxin + UTP -> dUTP + H2O + Oxidized thioredoxin | cytosol | 1.17.4.2 | g.238840.CDS.420 | -
Nucleoside-Diphosphate Kinase (ATP:dUDP) | ATP + dUDP <-> ADP + dUTP | cytosol | 2.7.4.6 | g.238840.CDS.2523 | -
5-Nucleotidase (dAMP) | dAMP(2-) + H2O -> 2-deoxyadenosine + phosphate | cytosol | 3.1.3.5, 3.1.3.89 | - | -
5-Nucleotidase (AMP) | AMP + H2O -> Adenosine + phosphate | cytosol | 3.1.3.5 | - | -
3, 5-Cyclic-Nucleotide Phosphodiesterase | 3,5-cyclic GMP(1-) + H2O -> GMP + H+ | cytosol | 3.1.4.17, 3.1.4.35 | g.238840.CDS.2325 | -
Guanylate Kinase (GMP:ATP) | ATP + GMP <-> ADP + GDP | cytosol | 2.7.4.8 | unknown gene | -
guanylate kinase (GMPdATP) | dATP + GMP <-> dADP + GDP | cytosol | 2.7.4.8 | - | -
Nucleoside-Diphosphate Kinase (ATP:dADP) | ATP + dADP <-> ADP + dATP | cytosol | 2.7.4.6 | g.238840.CDS.2523 | -
ATP:AMP Phosphotransferase Ec:2.7.4.11 | ATP + dAMP(2-) <-> ADP + dADP | cytosol | - | g.238840.CDS.1443 | -
5-Nucleotidase (GMP) | GMP + H2O -> Guanosine + phosphate | cytosol | 3.1.3.5 | - | -
Guanosine ribohydrolase | Guanosine + H2O -> Guanine + D-ribose | cytosol | 3.2.2.1, 3.2.2.8 | g.238840.CDS.2404 | -
guanosine kinase | ATP + Guanosine -> ADP + GMP + H+ | cytosol | 2.7.1.73 | - | -
guanosine-3,5-bis(diphosphate) 3-diphosphatase | H2O + Guanosine 3,5-bis(diphosphate) -> GDP + Diphosphate | cytosol | 3.1.7.2 | g.238840.CDS.1270 | -
ribonucleoside-triphosphate reductase (ATP) | ATP + Reduced thioredoxin -> dATP + H2O + Oxidized thioredoxin | cytosol | 1.17.4.2 | g.238840.CDS.420 | -
ribonucleoside-triphosphate reductase (GTP) | GTP + Reduced thioredoxin -> dGTP + H2O + Oxidized thioredoxin | cytosol | 1.17.4.2 | g.238840.CDS.420 | -
Nucleoside-Diphosphate Kinase (ATP:dGDP) | ATP + dGDP <-> ADP + dGTP | cytosol | 2.7.4.6 | g.238840.CDS.2523 | -
Nucleoside triphosphate tripolyhydrolase | dGTP + H2O -> Deoxyguanosine + triphosphate(5-) | cytosol | 3.1.5.1 | unknown gene | -
ATP:Deoxyguanosine 5-Phosphotransferase | ATP + Deoxyguanosine -> ADP + dGMP + H+ | cytosol | - | - | -
Deoxyguanylate Kinase (dGMP:ATP) | ATP + dGMP <-> ADP + dGDP | cytosol | 2.7.4.12, 2.7.4.13, 2.7.4.8 | - | -
5-Nucleotidase (dGMP) | dGMP + H2O -> Deoxyguanosine + phosphate | cytosol | 3.1.3.5, 3.1.3.89 | - | -
Sulfate Adenylyltransferase | ATP + H+ + sulfate -> 5-adenylyl sulfate(2-) + Diphosphate | cytosol | 2.7.7.4 | g.238840.CDS.639 | -
Adenylyl-Sulfate Kinase | 5-adenylyl sulfate(2-) + ATP -> ADP + H+ + Phosphoadenosine phosphosulfate | cytosol | 2.7.1.25 | g.238840.CDS.223 or g.238840.CDS.3413 | -
Thymidine Kinase (ATP:Thymidine) | ATP + Thymidine -> ADP + dTMP + H+ | cytosol | 2.7.1.145, 2.7.1.21 | - | -
DTMP Kinase | ATP + dTMP -> ADP + dTDP | cytosol | 2.7.4.12, 2.7.4.13, 2.7.4.9 | g.238840.CDS.1346 or g.238840.CDS.2328 | -
Nucleoside-Diphosphate Kinase (ATP:dTDP) | ATP + dTDP <-> ADP + dTTP | cytosol | 2.7.4.6 | g.238840.CDS.2523 | -
Nucleoside triphosphate pyrophosphorylase (dttp) | dTTP + H2O -> dTMP + H+ + Diphosphate | cytosol | 3.6.1.19, 3.6.1.9 | - | -
UMP Kinase | ATP + UMP <-> ADP + UDP | cytosol | 2.7.4.14, 2.7.4.22, 2.7.4.4 | unknown gene | -
uridylate kinase dUMP | ATP + dUMP -> ADP + dUDP | cytosol | - | - | -
ITPcytidine 5-phosphotransferase | Cytidine + ITP(3-) -> CMP + H+ + IDP(3-) | cytosol | - | g.238840.CDS.556 | -
Nucleoside-Diphosphate Kinase (ATP:IDP) | ATP + IDP(3-) <-> ADP + ITP(3-) | cytosol | 2.7.4.6 | g.238840.CDS.2523 | -